Drug metabolism - cytochrome P450 in Levilactobacillus brevis ATCC 367
Subsystem of Lactobacillus brevis ATCC 367 (Tjmoutinho/Lactobacillus), a genome-scale metabolic model of Levilactobacillus brevis ATCC 367. It holds 3 reactions and 4 genes.
The model file names no subsystems; reactions are grouped by the subsystem or pathway that their identifiers have in BiGG, VMH, KEGG or MetaCyc, so a group may be only a fragment of its pathway.

reaction | equation | compartment | EC | gene rule | PMID
4-hydroxy-5-phenyltetrahydro-1,3-oxazin-2-one:NAD+ oxidoreductase | NAD + 4-Hydroxy-5-phenyltetrahydro-1,3-oxazin-2-one <=> NADH + H+ + 5-Phenyl-1,3-oxazinane-2,4-dione | cytosol | 1.1.1.1 | 387344_._15_._peg_._116 or 387344_._15_._peg_._250 or 387344_._15_._peg_._840 or 387344_._15_._peg_._995 | -
alcophosphamide:NAD+ oxidoreductase | NADH + H+ + Aldophosphamide <=> NAD + Alcophosphamide | cytosol | 1.1.1.1 | 387344_._15_._peg_._116 or 387344_._15_._peg_._250 or 387344_._15_._peg_._840 or 387344_._15_._peg_._995 | -
2-phenyl-1,3-propanediol monocarbamate:NAD+ oxidoreductase | NAD + 2-Phenyl-1,3-propanediol monocarbamate <=> NADH + H+ + 3-Carbamoyl-2-phenylpropionaldehyde | cytosol | 1.1.1.1 | 387344_._15_._peg_._116 or 387344_._15_._peg_._250 or 387344_._15_._peg_._840 or 387344_._15_._peg_._995 | -